KBase model GCF_000737595.1: Arginine and proline metabolism
Organism: Synechococcus sp. KORDI-52
17 reactions and 14 genes.
The model file names no subsystems; reactions are grouped by the subsystem or pathway that their identifiers have in BiGG, VMH, KEGG or MetaCyc, so a group may be only a fragment of its pathway.

reaction | equation | compartment | EC | gene rule | PMID
N2-Acetyl-L-ornithine:2-oxoglutarate aminotransferase | 2-Oxoglutarate + N-Acetylornithine <-> L-Glutamate + 2-Acetamido-5-oxopentanoate | cytosol | 2.6.1.11 | KR52_RS11515 and KR52_RS12090 | -
ATP:L-glutamate 5-phosphotransferase | ATP + L-Glutamate <-> ADP + L-Glutamyl 5-phosphate | cytosol | 2.7.2.11 | KR52_RS06620 | -
L-glutamate-5-semialdehyde:NADP+ 5-oxidoreductase (phosphorylating) | NADPH + H+ + L-Glutamyl 5-phosphate -> NADP + Phosphate + L-Glutamate5-semialdehyde | cytosol | 1.2.1.41 | KR52_RS10800 | -
L-glutamate 5-semialdehyde dehydratase (spontaneous) | L-Glutamate5-semialdehyde -> H2O + H+ + 1-Pyrroline-5-carboxylate | cytosol | - | - | -
L-Proline:NADP+ 5-oxidoreductase | NADP + L-Proline <-> NADPH + 2 H+ + 1-Pyrroline-5-carboxylate | cytosol | 1.5.1.2 | KR52_RS05855 | -
L-Proline:NAD+ 5-oxidoreductase | NAD + L-Proline <-> NADH + 2 H+ + 1-Pyrroline-5-carboxylate | cytosol | 1.5.1.2 | KR52_RS05855 | -
Acetyl-CoA:L-glutamate N-acetyltransferase | Acetyl-CoA + L-Glutamate -> CoA + H+ + N-Acetyl-L-glutamate | cytosol | 2.3.1.1 | KR52_RS03350 | -
N2-Acetyl-L-ornithine:L-glutamate N-acetyltransferase | L-Glutamate + N-Acetylornithine <-> Ornithine + N-Acetyl-L-glutamate | cytosol | 2.3.1.35 | KR52_RS03350 | -
Carbamoyl-phosphate:L-ornithine carbamoyltransferase | Ornithine + Carbamoylphosphate -> Phosphate + H+ + Citrulline | cytosol | 2.1.3.3 | KR52_RS11190 | -
ATP:N-acetyl-L-glutamate 5-phosphotransferase | ATP + N-Acetyl-L-glutamate <-> ADP + n-acetylglutamyl-phosphate | cytosol | 2.7.2.8 | KR52_RS12315 | -
N-acetyl-L-glutamate-5-semialdehyde:NADP+ 5-oxidoreductase (phosphrylating) | NADPH + H+ + n-acetylglutamyl-phosphate -> NADP + Phosphate + 2-Acetamido-5-oxopentanoate | cytosol | 1.2.1.38 | KR52_RS08780 | -
4-Guanidinobutanamide amidohydrolase | H2O + 4-Guanidinobutanamide -> NH3 + 4-Guanidinobutanoate | cytosol | 3.5.1.4 | KR52_RS10065 | -
L-arginine carboxy-lyase (agmatine-forming) | L-Arginine + H+ -> CO2 + Agmatine | cytosol | 4.1.1.19 | KR52_RS03240 | -
Agmatine amidinohydrolase | H2O + Agmatine -> Urea + Putrescine | cytosol | 3.5.3.11 | KR52_RS02905 | -
4-Aminobutyraldehyde:NAD+ oxidoreductase | H2O + NADP + 4-Aminobutanal -> NADPH + 2 H+ + GABA | cytosol | 1.2.1.3 | KR52_RS13165 | -
L-Proline,2-oxoglutarate:oxygen oxidoreductase (4-hydroxylating) | O2 + 2-Oxoglutarate + L-Proline -> CO2 + Succinate + trans-4-Hydroxy-L-proline | cytosol | 1.14.11.2, 1.14.11.57 | KR52_RS03325 | -
4-aminobutanal:NAD+ 1-oxidoreductase | H2O + NAD + 4-Aminobutanal -> NADH + 2 H+ + GABA | cytosol | 1.2.1.-, 1.2.1.19, 1.2.1.3 | KR52_RS13165 | -

Genes: KR52_RS06620, KR52_RS03350, KR52_RS11515, KR52_RS12090, KR52_RS10065, KR52_RS03240, KR52_RS12315, KR52_RS05855, KR52_RS02905, KR52_RS13165, KR52_RS03325, KR52_RS10800, KR52_RS08780, KR52_RS11190